Borrelia_burgdorferi_B31_SEED_model (dengxiao01/model_contorl): Transport, extracellular
Organism: Borreliella burgdorferi B31
27 reactions and 5 genes.
The model file names no subsystems; reactions are grouped by the subsystem or pathway that their identifiers have in BiGG, VMH, KEGG or MetaCyc, so a group may be only a fragment of its pathway.

- glycerol [extracellular region] ⇌ glycerol [cytoplasm]. mnxr100343c2c3, encoded by peg.624. Rhea 29675, 29676; MetaNetX MNXR100343.
- PMF [extracellular region] + (S)-lactate [extracellular region] ⇌ PMF [cytoplasm] + (S)-lactate [cytoplasm]. mnxr101277c2c3, encoded by peg.988. Rhea 29415, 29416; MetaNetX MNXR101277.
- PMF [extracellular region] + uridine [extracellular region] ⇌ PMF [cytoplasm] + uridine [cytoplasm]. mnxr188992c2c3, no gene assigned. Rhea 29951, 29952; MetaNetX MNXR188992.
- O2 [extracellular region] ⇌ O2 [cytoplasm]. mnxr102090c2c3, spontaneous (no gene). MetaNetX MNXR102090.
- Na(+) [extracellular region] + (R)-pantothenate [extracellular region] ⇌ Na(+) [cytoplasm] + (R)-pantothenate [cytoplasm]. mnxr103054c2c3, encoded by peg.1198. Rhea 29927, 29928; MetaNetX MNXR103054.
- urea [extracellular region] ⇌ urea [cytoplasm]. mnxr146728c2c3, spontaneous (no gene). Rhea 32799, 32800; MetaNetX MNXR146728.
- N-acetyl-D-mannosamine [extracellular region] + 2 H(+) [cytoplasm] + phosphoenolpyruvate [cytoplasm] ⇌ N-acetyl-D-mannosamine 6-phosphate [cytoplasm] + pyruvate [cytoplasm]. mnxr190535c2c3, encoded by peg.941 and peg.942. MetaNetX MNXR190535.
- CO2 [extracellular region] ⇌ CO2 [cytoplasm]. mnxr96810c2c3, spontaneous (no gene). MetaNetX MNXR96810.
- ATP [cytoplasm] + meso-2,6-diaminoheptanedioate [extracellular region] + H2O [cytoplasm] → H(+) [cytoplasm] + ADP [cytoplasm] + meso-2,6-diaminoheptanedioate [cytoplasm] + phosphate [cytoplasm]. mnxr97146c3c2 (EC 7.4.2.-), no gene assigned. MetaNetX MNXR97146.
- H2O [cytoplasm] → H2O [extracellular region]. mnxr98641c2c3, spontaneous (no gene). Rhea 29667, 29668; MetaNetX MNXR98641.
Boundary reactions, extracellular region, both ways: galactitol; glycerol; L-isoleucine; O2; L-ornithine; D-ribose; D-sorbitol; D-mannose; L-proline; urea; uridine; beta-D-glucosamine; D-glucose; Ca(2+); CO2; H2O; Fe(2+).

Genes: peg.624, peg.988, peg.1198, peg.941, peg.942